allWorkspace (diCenzo-Lab/011_2023_Soybean_FBA): Reactions with no subsystem (part 5 of 9)
Organism: an organism or community that the file does not name
1469 reactions and 5195 genes.

reaction | equation | compartment | EC | gene rule | PMID
Root R RXN-2981 c | Root_MNXM11871 + Root_MNXM2 => Root_MNXM32 + Root_MNXM383 | cytosol | - | Root_GN7V-41074 or Root_GN7V-43532 or Root_GN7V-44407 or Root_GN7V-50505 or Root_GN7V-50625 or Root_GN7V-51388 or Root_GN7V-53369 or Root_GN7V-53372 or Root_GN7V-55777 or Root_GN7V-57320 or Root_GN7V-59981 or Root_GN7V-61649 or Root_GN7V-63410 | -
TRS_L-ALPHA-ALANINE | 0.25 Leave_MNXM3 + Root_MNXM32 + 0.25 Root_MNXM3 => 0.25 Leave_MNXM1 + Leave_MNXM32 + 0.25 Leave_MNXM7 + 0.25 Leave_MNXM9 + 0.25 Root_MNXM1 + 0.25 Root_MNXM7 + 0.25 Root_MNXM9 | cytosol | - | - | -
Root R RXN-2944 c | Root_MNXM32 + Root_MNXM383 + Root_MNXM3 => Root_MNXM11871 + Root_MNXM11 + Root_MNXM14 + Root_MNXM1 | cytosol | - | Root_GN7V-48221 or Root_GN7V-41233 or Root_GN7V-45895 or Root_GN7V-47327 or Root_GN7V-52665 or Root_GN7V-52818 or Root_GN7V-56245 or Root_GN7V-57130 or Root_GN7V-60248 or Root_GN7V-60912 | -
TRN_L-ALPHA-ALANINE | 0.25 Nodule_MNXM3 + Root_MNXM32 + 0.25 Root_MNXM3 => 0.25 Nodule_MNXM1 + Nodule_MNXM32 + 0.25 Nodule_MNXM7 + 0.25 Nodule_MNXM9 + 0.25 Root_MNXM1 + 0.25 Root_MNXM7 + 0.25 Root_MNXM9 | cytosol | - | - | -
Nodule R RXN-2944 c | Nodule_MNXM32 + Nodule_MNXM383 + Nodule_MNXM3 => Nodule_MNXM11871 + Nodule_MNXM11 + Nodule_MNXM14 + Nodule_MNXM1 | cytosol | - | Nodule_GN7V-52665 or Nodule_GN7V-56245 | -
Nodule R RXN-2981 c | Nodule_MNXM11871 + Nodule_MNXM2 => Nodule_MNXM32 + Nodule_MNXM383 | cytosol | - | Nodule_GN7V-43532 | -
Nodule R ADENYL-KIN-RXN c | Nodule_MNXM14 + Nodule_MNXM3 => 2 Nodule_MNXM7 | cytosol | - | Nodule_GN7V-58443 | -
Root R RXN-4704 c | Root_MNXM2 + Root_MNXM3550 => Root_MNXM1 + Root_MNXM2641 + Root_MNXM477 | cytosol | - | - | -
Root R RXN-5647 c | Root_MNXM229 + Root_MNXM2 => Root_MNXM90 + Root_MNXM9 | cytosol | - | Root_GN7V-46444 or Root_GN7V-46090 or Root_GN7V-56475 or Root_GN7V-59272 or Root_GN7V-47792 or Root_GN7V-47565 or Root_GN7V-47076 or Root_GN7V-53102 | -
Root R CHOLINE-KINASE-RXN c | Root_MNXM3 + Root_MNXM90 => Root_MNXM1 + Root_MNXM229 + Root_MNXM7 | cytosol | - | Root_GN7V-57620 or Root_GN7V-65354 or Root_GN7V-57349 or Root_GN7V-62726 or Root_G-9861 or Root_G-9860 | -
Root R RXN-7948 c | Root_MNXM187 + Root_MNXM2 => Root_MNXM218 + Root_MNXM9 | cytosol | - | Root_GN7V-46444 or Root_GN7V-46090 or Root_GN7V-56475 or Root_GN7V-59272 or Root_GN7V-47792 or Root_GN7V-47565 or Root_GN7V-47076 or Root_GN7V-53102 | -
Root R ETHANOLAMINE-KINASE-RXN c | Root_MNXM218 + Root_MNXM3 => Root_MNXM187 + Root_MNXM1 + Root_MNXM7 | cytosol | - | Root_GN7V-63698 or Root_GN7V-65354 or Root_GN7V-65766 or Root_GN7V-48254 or Root_GN7V-57349 or Root_GN7V-57388 or Root_GN7V-57620 or Root_GN7V-58096 or Root_GN7V-59791 or Root_GN7V-62726 | -
Root R RXN0-5185 c | Root_MNXM2 + Root_MNXM325 => Root_MNXM341 + Root_MNXM9 | cytosol | - | Root_GN7V-49321 or Root_GN7V-43544 or Root_GN7V-42958 or Root_GN7V-42150 or Root_GN7V-46716 or Root_GN7V-58640 | -
Root R GLUCONOKIN-RXN c | Root_MNXM341 + Root_MNXM3 => Root_MNXM1 + Root_MNXM325 + Root_MNXM7 | cytosol | - | Root_GN7V-65760 or Root_GN7V-66121 or Root_GN7V-40802 or Root_GN7V-60001 | -
Root R RXN0-5205 c | Root_MNXM2 + Root_MNXM3 => Root_MNXM1 + Root_MNXM7 + Root_MNXM9 | cytosol | - | Root_GN7V-57359 or Root_GN7V-41128 or Root_GN7V-62576 | -
Root R RXN0-901 c | Root_MNXM174 + Root_MNXM2 + Root_MNXM8 => Root_MNXM10 + Root_MNXM1 + Root_MNXM441 | cytosol | - | Root_GN7V-50741 or Root_GN7V-55842 or Root_GN7V-65339 | -
Root R URICASE c | 2 Root_MNXM2 + Root_MNXM441 + Root_MNXM4 => Root_MNXM13 + Root_MNXM22 + Root_MNXM91795 | cytosol | - | - | -
TRS_S-ALLANTOIN | 0.25 Leave_MNXM3 + 0.25 Root_MNXM3 + Root_MNXM91795 => 0.25 Leave_MNXM1 + 0.25 Leave_MNXM7 + Leave_MNXM91795 + 0.25 Leave_MNXM9 + 0.25 Root_MNXM1 + 0.25 Root_MNXM7 + 0.25 Root_MNXM9 | cytosol | - | - | -
TSR_S-ALLANTOIN | 0.25 Leave_MNXM3 + Leave_MNXM91795 + 0.25 Root_MNXM3 => 0.25 Leave_MNXM1 + 0.25 Leave_MNXM7 + 0.25 Leave_MNXM9 + 0.25 Root_MNXM1 + 0.25 Root_MNXM7 + Root_MNXM91795 + 0.25 Root_MNXM9 | cytosol | - | - | -
Root R RXN66-3 c | Root_MNXM2 + Root_MNXM75 + Root_MNXM8 => Root_MNXM10 + 2 Root_MNXM1 + Root_MNXM26 | cytosol | - | Root_GN7V-61820 or Root_GN7V-52123 or Root_GN7V-51587 or Root_GN7V-51236 or Root_GN7V-44597 or Root_GN7V-60209 or Root_GN7V-61964 or Root_GN7V-49137 or Root_GN7V-43049 | -
Root R S-ADENMETSYN-RXN c | Root_MNXM2 + Root_MNXM3 + Root_MNXM61 => Root_MNXM11 + Root_MNXM16 + Root_MNXM9 | cytosol | - | Root_GN7V-62775 or Root_GN7V-59454 or Root_GN7V-52426 or Root_GN7V-42084 or Root_GN7V-62538 or Root_GN7V-56152 or Root_GN7V-58549 or Root_GN7V-48603 or Root_GN7V-60338 or Root_GN7V-52739 or Root_GN7V-54380 or Root_GN7V-60432 | -
Root R RXN-1104 c | Root_MNXM16 + Root_MNXM890 => Root_MNXM19 + Root_MNXM1 + Root_MNXM573 | cytosol | - | Root_GN7V-52298 or Root_GN7V-57677 or Root_GN7V-51392 or Root_GN7V-49472 or Root_GN7V-59056 or Root_GN7V-61268 or Root_GN7V-49149 or Root_GN7V-52711 or Root_GN7V-47516 or Root_GN7V-62489 or Root_GN7V-63765 or Root_GN7V-61761 or Root_GN7V-49716 or Root_GN7V-60969 or Root_GN7V-56670 | -
Root R RXN-1143 c | Root_MNXM16 + Root_MNXM3506 => Root_MNXM19 + Root_MNXM1 + Root_MNXM2283 | cytosol | - | - | -
Root R UGD-RXN c | Root_MNXM2 + Root_MNXM722710 + 2 Root_MNXM8 => 2 Root_MNXM10 + 3 Root_MNXM1 + Root_MNXM87 | cytosol | - | Root_GN7V-43260 or Root_GN7V-43574 or Root_GN7V-44081 or Root_GN7V-44993 or Root_GN7V-48422 or Root_GN7V-51057 or Root_GN7V-56065 or Root_GN7V-56393 or Root_GN7V-58857 or Root_GN7V-61925 | -
Root R UDP-GLUCURONATE-4-EPIMERASE-RXN c | Root_MNXM87 => Root_MNXM1092 | cytosol | - | Root_GN7V-44136 or Root_GN7V-44440 or Root_GN7V-46986 or Root_GN7V-48449 or Root_GN7V-50963 or Root_GN7V-54147 or Root_GN7V-54528 or Root_GN7V-55151 or Root_GN7V-57175 or Root_GN7V-59747 or Root_GN7V-62832 | -
TRN_WATER | Root_MNXM2 => Nodule_MNXM2 | cytosol | - | - | -
Nodule R FUMHYDR-RXN c | Nodule_MNXM2 + Nodule_MNXM93 => Nodule_MNXM98 | cytosol | - | Nodule_GN7V-60779 | -
Nodule R GLUTAMIN-RXN c | Nodule_MNXM2 + Nodule_MNXM37 => Nodule_MNXM15 + Nodule_MNXM89557 | cytosol | - | Nodule_GN7V-60301 | -
Nodule R HOMOCITRATE-SYNTHASE-RXN c | Nodule_MNXM20 + Nodule_MNXM21 + Nodule_MNXM2 => Nodule_MNXM12 + Nodule_MNXM1 + Nodule_MNXM722779 | cytosol | - | Nodule_GN7V-46155 | -
Nodule R ATP-CITRATE-PRO-S--LYASE-RXN c | Nodule_MNXM12 + Nodule_MNXM131 + Nodule_MNXM3 => Nodule_MNXM21 + Nodule_MNXM46 + Nodule_MNXM7 + Nodule_MNXM9 | cytosol | - | Nodule_GN7V-48631 | -
Nodule R METHENYLTHFCYCLOHYDRO-RXN c | Nodule_MNXM2 + Nodule_MNXM511 => Nodule_MNXM1 + Nodule_MNXM237 | cytosol | - | Nodule_GN7V-54231 or Nodule_GN7V-54231 | -
Nodule R RXN-5647 c | Nodule_MNXM229 + Nodule_MNXM2 => Nodule_MNXM90 + Nodule_MNXM9 | cytosol | - | Nodule_GN7V-56475 | -
Nodule R RXN-8730 c | Nodule_MNXM2 + Nodule_MNXM624 => Nodule_MNXM532 + Nodule_MNXM9 | cytosol | - | Nodule_GN7V-60790 | -
Nodule R 2.7.1.139-RXN c | Nodule_MNXM3 + Nodule_MNXM532 => Nodule_MNXM1 + Nodule_MNXM624 + Nodule_MNXM7 | cytosol | - | Nodule_GN7V-40928 | -
Nodule R RXN0-366 c | Nodule_MNXM2 + Nodule_MNXM401 => Nodule_MNXM242 + Nodule_MNXM259 | cytosol | - | - | -
Nodule R RXN-14882 c | Nodule_MNXM3224b <=> Nodule_MNXM242 | cytosol | - | - | -
Nodule R RXN0-5205 c | Nodule_MNXM2 + Nodule_MNXM3 => Nodule_MNXM1 + Nodule_MNXM7 + Nodule_MNXM9 | cytosol | - | Nodule_GN7V-57359 | -
Nodule R RXN0-901 c | Nodule_MNXM174 + Nodule_MNXM2 + Nodule_MNXM8 => Nodule_MNXM10 + Nodule_MNXM1 + Nodule_MNXM441 | cytosol | - | Nodule_GN7V-55842 | -
Nodule R URICASE c | 2 Nodule_MNXM2 + Nodule_MNXM441 + Nodule_MNXM4 => Nodule_MNXM13 + Nodule_MNXM22 + Nodule_MNXM91795 | cytosol | - | - | -
Nodule R RXN0-267 c | Nodule_MNXM22 + Nodule_MNXM96993 => Nodule_MNXM148 + 2 Nodule_MNXM2 | cytosol | - | - | -
Nodule R RXN66-3 c | Nodule_MNXM2 + Nodule_MNXM75 + Nodule_MNXM8 => Nodule_MNXM10 + 2 Nodule_MNXM1 + Nodule_MNXM26 | cytosol | - | Nodule_GN7V-51587 or Nodule_GN7V-49137 | -
TNR_S-ALLANTOIN | 0.25 Nodule_MNXM3 + Nodule_MNXM91795 + 0.25 Root_MNXM3 => 0.25 Nodule_MNXM1 + 0.25 Nodule_MNXM7 + 0.25 Nodule_MNXM9 + 0.25 Root_MNXM1 + 0.25 Root_MNXM7 + Root_MNXM91795 + 0.25 Root_MNXM9 | cytosol | - | - | -
Root R ADENPRIBOSYLTRAN-RXN c | Root_MNXM168 + Root_MNXM91 => Root_MNXM11 + Root_MNXM14 | cytosol | - | Root_GN7V-58410 or Root_GN7V-58369 or Root_GN7V-57701 or Root_GN7V-63208 or Root_GN7V-44091 or Root_GN7V-61966 or Root_GN7V-46845 or Root_GN7V-60599 or Root_GN7V-59032 or Root_GN7V-59403 or Root_GN7V-41294 or Root_GN7V-65785 or Root_GN7V-65867 or Root_GN7V-67018 | -
Root R UDPREDUCT-RXN c | Root_MNXM17 + Root_MNXM96993 => Root_MNXM148 + Root_MNXM2 + Root_MNXM572 | cytosol | - | - | -
Root R DUDPKIN-RXN c | Root_MNXM3 + Root_MNXM572 => Root_MNXM452 + Root_MNXM7 | cytosol | - | Root_GN7V-45814 or Root_GN7V-63860 | -
TRS_ALLANTOATE | 0.25 Leave_MNXM3 + 0.25 Root_MNXM3 + Root_MNXM584 => 0.25 Leave_MNXM1 + Leave_MNXM584 + 0.25 Leave_MNXM7 + 0.25 Leave_MNXM9 + 0.25 Root_MNXM1 + 0.25 Root_MNXM7 + 0.25 Root_MNXM9 | cytosol | - | - | -
Leave R ALLANTOICASE-RXN c | Leave_MNXM2 + Leave_MNXM584 => Leave_MNXM117 + Leave_MNXM490 | cytosol | - | - | -
TSR_ALLANTOATE | 0.25 Leave_MNXM3 + Leave_MNXM584 + 0.25 Root_MNXM3 => 0.25 Leave_MNXM1 + 0.25 Leave_MNXM7 + 0.25 Leave_MNXM9 + 0.25 Root_MNXM1 + Root_MNXM584 + 0.25 Root_MNXM7 + 0.25 Root_MNXM9 | cytosol | - | - | -
Root R R147-RXN c | Root_MNXM494 + Root_MNXM4 => Root_MNXM1 + Root_MNXM276 + Root_MNXM39 | cytosol | - | Root_GN7V-58414 or Root_GN7V-62057 or Root_GN7V-43457 or Root_GN7V-46096 or Root_GN7V-53498 | -
Root R RXN-15650 c | Root_MNXM575 + Root_MNXM61 <=> Root_MNXM276 + Root_MNXM37 | cytosol | - | Root_GN7V-50389 or Root_GN7V-56211 or Root_GN7V-43823 or Root_GN7V-42211 or Root_GN7V-47986 | -
TRS_GLN | 0.25 Leave_MNXM3 + Root_MNXM37 + 0.25 Root_MNXM3 => 0.25 Leave_MNXM1 + Leave_MNXM37 + 0.25 Leave_MNXM7 + 0.25 Leave_MNXM9 + 0.25 Root_MNXM1 + 0.25 Root_MNXM7 + 0.25 Root_MNXM9 | cytosol | - | - | -
Leave R GLUTAMINE--TRNA-LIGASE-RXN c | Leave_MNXM37 + Leave_MNXM3 + Leave_MNXM71 => Leave_MNXM10916 + Leave_MNXM11 + Leave_MNXM14 | cytosol | - | Leave_GN7V-42398 or Leave_GN7V-49021 or Leave_GN7V-50353 or Leave_GN7V-58108 | -
Leave R RXN-15650 c | Leave_MNXM575 + Leave_MNXM61 <=> Leave_MNXM276 + Leave_MNXM37 | cytosol | - | Leave_GN7V-50389 or Leave_GN7V-56211 or Leave_GN7V-43823 or Leave_GN7V-42211 or Leave_GN7V-47986 | -
TSR_GLN | Leave_MNXM37 + 0.25 Leave_MNXM3 + 0.25 Root_MNXM3 => 0.25 Leave_MNXM1 + 0.25 Leave_MNXM7 + 0.25 Leave_MNXM9 + 0.25 Root_MNXM1 + Root_MNXM37 + 0.25 Root_MNXM7 + 0.25 Root_MNXM9 | cytosol | - | - | -
Root R GLUTAMINE--TRNA-LIGASE-RXN c | Root_MNXM37 + Root_MNXM3 + Root_MNXM71 => Root_MNXM10916 + Root_MNXM11 + Root_MNXM14 | cytosol | - | Root_GN7V-42398 or Root_GN7V-49021 or Root_GN7V-50353 or Root_GN7V-58108 | -
TRN_GLN | 0.25 Nodule_MNXM3 + Root_MNXM37 + 0.25 Root_MNXM3 => 0.25 Nodule_MNXM1 + Nodule_MNXM37 + 0.25 Nodule_MNXM7 + 0.25 Nodule_MNXM9 + 0.25 Root_MNXM1 + 0.25 Root_MNXM7 + 0.25 Root_MNXM9 | cytosol | - | - | -
Root R RIB5PISOM-RXN c | Root_MNXM722712 <=> Root_MNXM145 | cytosol | - | Root_GN7V-65029 or Root_GN7V-65221 or Root_GN7V-65586 or Root_GN7V-44832 or Root_GN7V-49691 or Root_GN7V-49897 or Root_GN7V-51962 or Root_GN7V-57111 | -
Root R RIBULP3EPIM-RXN c | Root_MNXM145 <=> Root_MNXM186 | cytosol | - | Root_GN7V-41309 or Root_GN7V-41776 or Root_GN7V-44965 or Root_GN7V-61836 | -
Nodule R METHYLENETHFDEHYDROG-NADP-RXN c | Nodule_MNXM183 + Nodule_MNXM5 => Nodule_MNXM511 + Nodule_MNXM6 | cytosol | - | Nodule_GN7V-54231 | -
Nodule R F16ALDOLASE-RXN c | Nodule_MNXM90006 <=> Nodule_MNXM74 + Nodule_MNXM77 | cytosol | - | Nodule_GN7V-56214 or Nodule_GN7V-52776 | -
Nodule R TRIOSEPISOMERIZATION-RXN c | Nodule_MNXM74 <=> Nodule_MNXM77 | cytosol | - | Nodule_GN7V-41195 | -
Nodule R NAD-KIN-RXN c | Nodule_MNXM3 + Nodule_MNXM8 => Nodule_MNXM1 + Nodule_MNXM5 + Nodule_MNXM7 | cytosol | - | Nodule_GN7V-61303 | -
Nodule R PRPPSYN-RXN c | Nodule_MNXM3 + Nodule_MNXM722712b => Nodule_MNXM14 + Nodule_MNXM1 + Nodule_MNXM91 | cytosol | - | Nodule_GN7V-49448 | -
Nodule R RIBOKIN-RXN c | Nodule_MNXM3224 + Nodule_MNXM3 => Nodule_MNXM15900 + Nodule_MNXM1 + Nodule_MNXM7 | cytosol | - | Nodule_GN7V-59726 | -
Nodule R RXN-14997 c | Nodule_MNXM15900 <=> Nodule_MNXM722712 | cytosol | - | - | -
Nodule R RXN-15346 c | Nodule_MNXM38271 <=> Nodule_MNXM722712 | cytosol | - | - | -
Nodule R RXN-15345 c | Nodule_MNXM15900 <=> Nodule_MNXM38271 | cytosol | - | - | -
Nodule R RIOBOSE-5P c | Nodule_MNXM15900 <=> Nodule_MNXM722712b | cytosol | - | - | -
Nodule R Pi tx | 0.25 Nodule_MNXM3 => 0.25 Nodule_MNXM1 + 0.25 Nodule_MNXM7 + 1.25 Nodule_MNXM9 | cytosol | - | - | -
Nodule R SO4 tx | 0.25 Nodule_MNXM3 => 0.25 Nodule_MNXM1 + Nodule_MNXM58 + 0.25 Nodule_MNXM7 + 0.25 Nodule_MNXM9 | cytosol | - | - | -
TRN_L-ASPARTATE | 0.25 Nodule_MNXM3 + 0.25 Root_MNXM3 + Root_MNXM42 => 0.25 Nodule_MNXM1 + Nodule_MNXM42 + 0.25 Nodule_MNXM7 + 0.25 Nodule_MNXM9 + 0.25 Root_MNXM1 + 0.25 Root_MNXM7 + 0.25 Root_MNXM9 | cytosol | - | - | -
TRN_SULFATE | 0.25 Nodule_MNXM3 + 0.25 Root_MNXM3 + Root_MNXM58 => 0.25 Nodule_MNXM1 + Nodule_MNXM58 + 0.25 Nodule_MNXM7 + 0.25 Nodule_MNXM9 + 0.25 Root_MNXM1 + 0.25 Root_MNXM7 + 0.25 Root_MNXM9 | cytosol | - | - | -
TRN_SER | 0.25 Nodule_MNXM3 + 0.25 Root_MNXM3 + Root_MNXM53 => 0.25 Nodule_MNXM1 + Nodule_MNXM53 + 0.25 Nodule_MNXM7 + 0.25 Nodule_MNXM9 + 0.25 Root_MNXM1 + 0.25 Root_MNXM7 + 0.25 Root_MNXM9 | cytosol | - | - | -
Nodule R 4.3.1.17-RXN c | Nodule_MNXM53 => Nodule_MNXM15 + Nodule_MNXM23 | cytosol | - | Nodule_GN7V-64301 | -
Nodule R 5.1.1.18-RXN c | Nodule_MNXM53 => Nodule_MNXM694 | cytosol | - | Nodule_GN7V-64301 | -
Nodule R DSERDEAM-RXN c | Nodule_MNXM694 => Nodule_MNXM15 + Nodule_MNXM23 | cytosol | - | Nodule_GN7V-64301 | -
TRN_GLY | 0.25 Nodule_MNXM3 + Root_MNXM29 + 0.25 Root_MNXM3 => 0.25 Nodule_MNXM1 + 0.25 Nodule_MNXM7 + 0.25 Nodule_MNXM9 + 0.25 Root_MNXM1 + 0.25 Root_MNXM7 + 0.25 Root_MNXM9 | cytosol | - | - | -
TRN_VAL | 0.25 Nodule_MNXM3 + Root_MNXM199 + 0.25 Root_MNXM3 => Nodule_MNXM199 + 0.25 Nodule_MNXM1 + 0.25 Nodule_MNXM7 + 0.25 Nodule_MNXM9 + 0.25 Root_MNXM1 + 0.25 Root_MNXM7 + 0.25 Root_MNXM9 | cytosol | - | - | -
TRN_ILE | 0.25 Nodule_MNXM3 + Root_MNXM231 + 0.25 Root_MNXM3 => 0.25 Nodule_MNXM1 + Nodule_MNXM231 + 0.25 Nodule_MNXM7 + 0.25 Nodule_MNXM9 + 0.25 Root_MNXM1 + 0.25 Root_MNXM7 + 0.25 Root_MNXM9 | cytosol | - | - | -
TRN_LEU | 0.25 Nodule_MNXM3 + Root_MNXM140 + 0.25 Root_MNXM3 => Nodule_MNXM140 + 0.25 Nodule_MNXM1 + 0.25 Nodule_MNXM7 + 0.25 Nodule_MNXM9 + 0.25 Root_MNXM1 + 0.25 Root_MNXM7 + 0.25 Root_MNXM9 | cytosol | - | - | -
TRN_LYS | 0.25 Nodule_MNXM3 + 0.25 Root_MNXM3 + Root_MNXM78 => 0.25 Nodule_MNXM1 + Nodule_MNXM78 + 0.25 Nodule_MNXM7 + 0.25 Nodule_MNXM9 + 0.25 Root_MNXM1 + 0.25 Root_MNXM7 + 0.25 Root_MNXM9 | cytosol | - | - | -
TRN_ARG | 0.25 Nodule_MNXM3 + 0.25 Root_MNXM3 + Root_MNXM70 => 0.25 Nodule_MNXM1 + Nodule_MNXM70 + 0.25 Nodule_MNXM7 + 0.25 Nodule_MNXM9 + 0.25 Root_MNXM1 + 0.25 Root_MNXM7 + 0.25 Root_MNXM9 | cytosol | - | - | -
TRN_HIS | 0.25 Nodule_MNXM3 + Root_MNXM134 + 0.25 Root_MNXM3 => 0.25 Nodule_MNXM1 + 0.25 Nodule_MNXM7 + 0.25 Nodule_MNXM9 + 0.25 Root_MNXM1 + 0.25 Root_MNXM7 + 0.25 Root_MNXM9 | cytosol | - | - | -
TNR_ALLANTOATE | 0.25 Nodule_MNXM3 + Nodule_MNXM584 + 0.25 Root_MNXM3 => 0.25 Nodule_MNXM1 + 0.25 Nodule_MNXM7 + 0.25 Nodule_MNXM9 + 0.25 Root_MNXM1 + Root_MNXM584 + 0.25 Root_MNXM7 + 0.25 Root_MNXM9 | cytosol | - | - | -
TRN_THR | 0.25 Nodule_MNXM3 + Root_MNXM142 + 0.25 Root_MNXM3 => Nodule_MNXM142 + 0.25 Nodule_MNXM1 + 0.25 Nodule_MNXM7 + 0.25 Nodule_MNXM9 + 0.25 Root_MNXM1 + 0.25 Root_MNXM7 + 0.25 Root_MNXM9 | cytosol | - | - | -
Nodule R RXN-15122 c | Nodule_MNXM142 => Nodule_MNXM1454 + Nodule_MNXM1 + Nodule_MNXM2 | cytosol | - | - | -
Nodule R RXN-15121 c | Nodule_MNXM1454 => Nodule_MNXM145836 | cytosol | - | - | -
Nodule R MNXM1026 xt | 0.25 Nodule_MNXM3 => Nodule_MNXM1026 + 0.25 Nodule_MNXM1 + 0.25 Nodule_MNXM7 + 0.25 Nodule_MNXM9 | cytosol | - | - | -
Nodule R MNXM111 xt | 0.25 Nodule_MNXM3 => Nodule_MNXM111 + 0.25 Nodule_MNXM1 + 0.25 Nodule_MNXM7 + 0.25 Nodule_MNXM9 | cytosol | - | - | -
Nodule R TRYPTOPHAN-AMINOTRANSFERASE-RXN c | Nodule_MNXM20 + Nodule_MNXM94 => Nodule_MNXM315 + Nodule_MNXM89557 | cytosol | - | Nodule_GN7V-64082 | -
Nodule R PEPCARBOX-RXN c | Nodule_MNXM60 + Nodule_MNXM73 => Nodule_MNXM46 + Nodule_MNXM9 | cytosol | - | Nodule_GN7V-61034 | -
Root R MALEYLACETOACETATE-ISOMERASE-RXN c | Root_MNXM691 => Root_MNXM708 | cytosol | - | - | -
TRS_L-ASPARTATE | 0.25 Leave_MNXM3 + 0.25 Root_MNXM3 + Root_MNXM42 => 0.25 Leave_MNXM1 + Leave_MNXM42 + 0.25 Leave_MNXM7 + 0.25 Leave_MNXM9 + 0.25 Root_MNXM1 + 0.25 Root_MNXM7 + 0.25 Root_MNXM9 | cytosol | - | - | -
Leave R ARGSUCCINSYN-RXN c | Leave_MNXM211 + Leave_MNXM3 + Leave_MNXM42 => Leave_MNXM11 + Leave_MNXM14 + Leave_MNXM1 + Leave_MNXM722743 | cytosol | - | Leave_GN7V-50604 or Leave_GN7V-61864 or Leave_GN7V-42838 or Leave_GN7V-62794 or Leave_GN7V-42230 or Leave_GN7V-65644 | -
Leave R ARGSUCCINLYA-RXN c | Leave_MNXM722743 => Leave_MNXM70 + Leave_MNXM93 | cytosol | - | Leave_GN7V-52935 or Leave_GN7V-62180 | -
TSR_ARG | 0.25 Leave_MNXM3 + Leave_MNXM70 + 0.25 Root_MNXM3 => 0.25 Leave_MNXM1 + 0.25 Leave_MNXM7 + 0.25 Leave_MNXM9 + 0.25 Root_MNXM1 + Root_MNXM70 + 0.25 Root_MNXM7 + 0.25 Root_MNXM9 | cytosol | - | - | -
TSR_L-ASPARTATE | 0.25 Leave_MNXM3 + Leave_MNXM42 + 0.25 Root_MNXM3 => 0.25 Leave_MNXM1 + 0.25 Leave_MNXM7 + 0.25 Leave_MNXM9 + 0.25 Root_MNXM1 + Root_MNXM42 + 0.25 Root_MNXM7 + 0.25 Root_MNXM9 | cytosol | - | - | -
TRS_SULFATE | 0.25 Leave_MNXM3 + 0.25 Root_MNXM3 + Root_MNXM58 => 0.25 Leave_MNXM1 + Leave_MNXM58 + 0.25 Leave_MNXM7 + 0.25 Leave_MNXM9 + 0.25 Root_MNXM1 + 0.25 Root_MNXM7 + 0.25 Root_MNXM9 | cytosol | - | - | -
TRS_MG+2 | 0.25 Leave_MNXM3 + 0.25 Root_MNXM3 + Root_MNXM653 => 0.25 Leave_MNXM1 + Leave_MNXM653 + 0.25 Leave_MNXM7 + 0.25 Leave_MNXM9 + 0.25 Root_MNXM1 + 0.25 Root_MNXM7 + 0.25 Root_MNXM9 | cytosol | - | - | -
TSR_SER | 0.25 Leave_MNXM3 + Leave_MNXM53 + 0.25 Root_MNXM3 => 0.25 Leave_MNXM1 + 0.25 Leave_MNXM7 + 0.25 Leave_MNXM9 + 0.25 Root_MNXM1 + Root_MNXM53 + 0.25 Root_MNXM7 + 0.25 Root_MNXM9 | cytosol | - | - | -
Root R RXN-15125 c | Root_MNXM53 => Root_MNXM1 + Root_MNXM2 + Root_MNXM3414 | cytosol | - | Root_GN7V-64301 or Root_GN7V-57026 | -
Root R RXN-15124 c | Root_MNXM3414 => Root_MNXM9845 | cytosol | - | - | -
Root R SERINE-O-ACETTRAN-RXN c | Root_MNXM21 + Root_MNXM53 => Root_MNXM12 + Root_MNXM418 | cytosol | - | Root_GN7V-44308 or Root_GN7V-44907 or Root_GN7V-51161 or Root_GN7V-52357 or Root_GN7V-53129 or Root_GN7V-54891 or Root_GN7V-55149 or Root_GN7V-57443 or Root_GN7V-62125 or Root_GN7V-63283 or Root_GN7V-63617 or Root_GN7V-63880 | -
Root R ACSERLY-RXN c | Root_MNXM418 + Root_MNXM89582 => Root_MNXM1 + Root_MNXM26 + Root_MNXM55 | cytosol | - | Root_GN7V-50667 or Root_GN7V-42479 or Root_GN7V-51730 or Root_GN7V-63511 or Root_GN7V-57535 or Root_GN7V-44668 or Root_GN7V-56155 or Root_GN7V-49692 or Root_GN7V-42488 or Root_GN7V-63010 or Root_GN7V-52588 or Root_GN7V-63498 or Root_GN7V-47216 or Root_GN7V-42587 or Root_GN7V-47574 or Root_GN7V-54571 or Root_GN7V-56201 or Root_GN7V-48837 or Root_GN7V-58988 | -
TSR_GLY | Leave_MNXM29 + 0.25 Leave_MNXM3 + 0.25 Root_MNXM3 => 0.25 Leave_MNXM1 + 0.25 Leave_MNXM7 + 0.25 Leave_MNXM9 + 0.25 Root_MNXM1 + Root_MNXM29 + 0.25 Root_MNXM7 + 0.25 Root_MNXM9 | cytosol | - | - | -
TSR_THR | Leave_MNXM142 + 0.25 Leave_MNXM3 + 0.25 Root_MNXM3 => 0.25 Leave_MNXM1 + 0.25 Leave_MNXM7 + 0.25 Leave_MNXM9 + Root_MNXM142 + 0.25 Root_MNXM1 + 0.25 Root_MNXM7 + 0.25 Root_MNXM9 | cytosol | - | - | -
TSR_VAL | Leave_MNXM199 + 0.25 Leave_MNXM3 + 0.25 Root_MNXM3 => 0.25 Leave_MNXM1 + 0.25 Leave_MNXM7 + 0.25 Leave_MNXM9 + Root_MNXM199 + 0.25 Root_MNXM1 + 0.25 Root_MNXM7 + 0.25 Root_MNXM9 | cytosol | - | - | -
TSR_ILE | Leave_MNXM231 + 0.25 Leave_MNXM3 + 0.25 Root_MNXM3 => 0.25 Leave_MNXM1 + 0.25 Leave_MNXM7 + 0.25 Leave_MNXM9 + 0.25 Root_MNXM1 + Root_MNXM231 + 0.25 Root_MNXM7 + 0.25 Root_MNXM9 | cytosol | - | - | -
TSR_LEU | Leave_MNXM140 + 0.25 Leave_MNXM3 + 0.25 Root_MNXM3 => 0.25 Leave_MNXM1 + 0.25 Leave_MNXM7 + 0.25 Leave_MNXM9 + Root_MNXM140 + 0.25 Root_MNXM1 + 0.25 Root_MNXM7 + 0.25 Root_MNXM9 | cytosol | - | - | -
TSR_LYS | 0.25 Leave_MNXM3 + Leave_MNXM78 + 0.25 Root_MNXM3 => 0.25 Leave_MNXM1 + 0.25 Leave_MNXM7 + 0.25 Leave_MNXM9 + 0.25 Root_MNXM1 + Root_MNXM78 + 0.25 Root_MNXM7 + 0.25 Root_MNXM9 | cytosol | - | - | -
TSR_HIS | Leave_MNXM134 + 0.25 Leave_MNXM3 + 0.25 Root_MNXM3 => 0.25 Leave_MNXM1 + 0.25 Leave_MNXM7 + 0.25 Leave_MNXM9 + Root_MNXM134 + 0.25 Root_MNXM1 + 0.25 Root_MNXM7 + 0.25 Root_MNXM9 | cytosol | - | - | -
Root R MANNKIN-RXN c | Root_MNXM182 + Root_MNXM3 => Root_MNXM1 + Root_MNXM7 + Root_MNXM90447 | cytosol | - | Root_GN7V-43253 or Root_GN7V-57088 or Root_GN7V-49822 or Root_GN7V-41644 | -
Root R PHOSMANMUT-RXN c | Root_MNXM90447 => Root_MNXM721 | cytosol | - | Root_GN7V-42682 or Root_GN7V-54652 or Root_GN7V-42395 or Root_GN7V-60768 or Root_GN7V-63967 | -
Root R MEVALONATE-KINASE-RXN c | Root_MNXM333 + Root_MNXM3 => Root_MNXM1 + Root_MNXM567 + Root_MNXM7 | cytosol | - | Root_GN7V-55251 or Root_GN7V-59296 | -
Root R Mg tx | 0.25 Root_MNXM3 => 0.25 Root_MNXM1 + Root_MNXM653 + 0.25 Root_MNXM7 + 0.25 Root_MNXM9 | cytosol | - | - | -
Root R NH4 tx | 0.25 Root_MNXM3 => Root_MNXM15 + 0.25 Root_MNXM1 + 0.25 Root_MNXM7 + 0.25 Root_MNXM9 | cytosol | - | - | - Closed in the default model.
Root R PANTOTHENATE-KIN-RXN c | Root_MNXM364 + Root_MNXM3 => Root_MNXM1 + Root_MNXM415 + Root_MNXM7 | cytosol | - | Root_GN7V-45423 or Root_GN7V-46648 or Root_GN7V-48213 or Root_GN7V-48430 or Root_GN7V-48786 or Root_GN7V-50285 or Root_GN7V-50961 or Root_GN7V-58808 or Root_GN7V-59196 | -
Root R PNKIN-RXN c | Root_MNXM3 + Root_MNXM419 => Root_MNXM1 + Root_MNXM454 + Root_MNXM7 | cytosol | - | Root_GN7V-42051 or Root_GN7V-57000 | -
Root R PNPOXI-RXN c | Root_MNXM454 + Root_MNXM4 => Root_MNXM161 + Root_MNXM22 | cytosol | - | Root_GN7V-65459 or Root_GN7V-66152 or Root_GN7V-51722 | -
Root R PRPPSYN-RXN c | Root_MNXM3 + Root_MNXM722712 => Root_MNXM14 + Root_MNXM1 + Root_MNXM91 | cytosol | - | Root_GN7V-40519 or Root_GN7V-40545 or Root_GN7V-41199 or Root_GN7V-42011 or Root_GN7V-49448 or Root_GN7V-52088 or Root_GN7V-56598 or Root_GN7V-61153 | -
Root R Pi tx | 0.25 Root_MNXM3 => 0.25 Root_MNXM1 + 0.25 Root_MNXM7 + 1.25 Root_MNXM9 | cytosol | - | - | -
Root R RXN-12002 c | Root_MNXM3 + Root_MNXM80 => Root_MNXM17 + Root_MNXM7 | cytosol | - | Root_GN7V-57478 or Root_GN7V-53822 or Root_GN7V-64854 or Root_GN7V-65695 or Root_GN7V-40717 or Root_GN7V-45173 or Root_GN7V-46606 or Root_GN7V-51778 or Root_GN7V-54241 or Root_GN7V-54701 or Root_GN7V-57850 or Root_GN7V-61518 | -
Root R RXN-1685 c | Root_MNXM3 + Root_MNXM99 => Root_MNXM1 + Root_MNXM215 + Root_MNXM7 | cytosol | - | - | -
Root R URIDINEKIN-RXN c | Root_MNXM288 + Root_MNXM3 => Root_MNXM1 + Root_MNXM7 + Root_MNXM80 | cytosol | - | Root_GN7V-63635 or Root_GN7V-52699 or Root_GN7V-47017 or Root_GN7V-49186 or Root_GN7V-58870 or Root_GN7V-47528 or Root_GN7V-47502 or Root_GN7V-53561 or Root_GN7V-46864 or Root_GN7V-52110 or Root_GN7V-63915 or Root_GN7V-63396 or Root_GN7V-64050 or Root_GN7V-40850 or Root_GN7V-58923 or Root_GN7V-64660 or Root_GN7V-65041 or Root_GN7V-65555 or Root_GN7V-66031 or Root_GN7V-66545 or Root_GN7V-66851 | -
Root R RXN-13408 c | Root_MNXM8 + Root_MNXM98 => Root_MNXM10 + Root_MNXM1 + Root_MNXM46 | cytosol | - | Root_GN7V-43515 or Root_GN7V-64411 | -
Root R 2.4.1.67-RXN c | Root_MNXM621 + Root_MNXM878 => Root_MNXM127 + Root_MNXM1503 | cytosol | - | Root_GN7V-51278 | -
Leave R KETOHEXOKINASE-RXN c | Leave_MNXM1542 + Leave_MNXM3 => Leave_MNXM1 + Leave_MNXM743 + Leave_MNXM7 | cytosol | - | Leave_GN7V-64739 | -
Leave R RXN0-5186 c | Leave_MNXM2 + Leave_MNXM743 => Leave_MNXM1542 + Leave_MNXM9 | cytosol | - | Leave_GN7V-65526 or Leave_GN7V-66495 or Leave_GN7V-67124 or Leave_GN7V-67212 | -
Leave R RXN-1685 c | Leave_MNXM3 + Leave_MNXM99 => Leave_MNXM1 + Leave_MNXM215 + Leave_MNXM7 | cytosol | - | - | -
Leave R GLUCOSE-6-PHOSPHATE-1-EPIMERASE-RXN c | Leave_MNXM215 <=> Leave_MNXM508 | cytosol | - | Leave_GN7V-64688 or Leave_GN7V-64791 or Leave_GN7V-65614 or Leave_GN7V-42137 or Leave_GN7V-42636 or Leave_GN7V-43451 or Leave_GN7V-43818 or Leave_GN7V-48477 or Leave_GN7V-51142 or Leave_GN7V-53247 or Leave_GN7V-54964 or Leave_GN7V-55315 or Leave_GN7V-56609 or Leave_GN7V-57634 or Leave_GN7V-62995 | -
Leave R PHOSPHOGLUCMUT-RXN c | Leave_MNXM89588 <=> Leave_MNXM508 | cytosol | - | Leave_GN7V-50206 or Leave_GN7V-55679 | -
Leave R RXN-4704 c | Leave_MNXM2 + Leave_MNXM3550 => Leave_MNXM1 + Leave_MNXM2641 + Leave_MNXM477 | cytosol | - | - | -
Leave R RXN-9015 c | Leave_MNXM2 + Leave_MNXM408 + Leave_MNXM4 => Leave_MNXM124 + Leave_MNXM22 + Leave_MNXM493 | cytosol | - | Leave_GN7V-46016 or Leave_GN7V-48571 or Leave_GN7V-59372 or Leave_GN7V-59157 or Leave_GN7V-57836 or Leave_GN7V-49764 or Leave_GN7V-53025 or Leave_GN7V-60367 or Leave_GN7V-43756 or Leave_GN7V-41254 or Leave_GN7V-56338 or Leave_GN7V-59659 or Leave_GN7V-47911 or Leave_GN7V-64417 or Leave_GN7V-57491 or Leave_GN7V-58466 or Leave_GN7V-40510 or Leave_GN7V-60836 or Leave_GN7V-53484 or Leave_GN7V-44932 or Leave_GN7V-60976 or Leave_GN7V-62231 | -
Leave R SPERMINE-SYNTHASE-RXN c | Leave_MNXM124 + Leave_MNXM321 => Leave_MNXM150 + Leave_MNXM1 + Leave_MNXM408 | cytosol | - | Leave_GN7V-58551 or Leave_GN7V-63457 or Leave_GN7V-51158 or Leave_GN7V-59795 or Leave_GN7V-56283 or Leave_GN7V-66068 | -
Leave R RXN-9629 c | Leave_MNXM1429 + Leave_MNXM2 => Leave_MNXM12 + Leave_MNXM1 + Leave_MNXM2976 | cytosol | - | - | -
Leave R RXN0-5001 c | Leave_MNXM2 + Leave_XYLAN => Leave_MNXM348 | cytosol | - | Leave_GN7V-50077 or Leave_GN7V-49676 or Leave_GN7V-47116 | -
Leave R RXN0-5185 c | Leave_MNXM2 + Leave_MNXM325 => Leave_MNXM341 + Leave_MNXM9 | cytosol | - | Leave_GN7V-49321 or Leave_GN7V-43544 or Leave_GN7V-42958 or Leave_GN7V-42150 or Leave_GN7V-46716 or Leave_GN7V-58640 | -
Leave R GLUCONOKIN-RXN c | Leave_MNXM341 + Leave_MNXM3 => Leave_MNXM1 + Leave_MNXM325 + Leave_MNXM7 | cytosol | - | Leave_GN7V-65760 or Leave_GN7V-66121 or Leave_GN7V-40802 or Leave_GN7V-60001 | -
Leave R RXN0-901 c | Leave_MNXM174 + Leave_MNXM2 + Leave_MNXM8 => Leave_MNXM10 + Leave_MNXM1 + Leave_MNXM441 | cytosol | - | Leave_GN7V-50741 or Leave_GN7V-55842 or Leave_GN7V-65339 | -
Leave R URICASE c | 2 Leave_MNXM2 + Leave_MNXM441 + Leave_MNXM4 => Leave_MNXM13 + Leave_MNXM22 + Leave_MNXM91795 | cytosol | - | - | -
Leave R RXN66-3 c | Leave_MNXM2 + Leave_MNXM75 + Leave_MNXM8 => Leave_MNXM10 + 2 Leave_MNXM1 + Leave_MNXM26 | cytosol | - | Leave_GN7V-61820 or Leave_GN7V-52123 or Leave_GN7V-51587 or Leave_GN7V-51236 or Leave_GN7V-44597 or Leave_GN7V-60209 or Leave_GN7V-61964 or Leave_GN7V-49137 or Leave_GN7V-43049 | -
Leave R S-ADENMETSYN-RXN c | Leave_MNXM2 + Leave_MNXM3 + Leave_MNXM61 => Leave_MNXM11 + Leave_MNXM16 + Leave_MNXM9 | cytosol | - | Leave_GN7V-62775 or Leave_GN7V-59454 or Leave_GN7V-52426 or Leave_GN7V-42084 or Leave_GN7V-62538 or Leave_GN7V-56152 or Leave_GN7V-58549 or Leave_GN7V-48603 or Leave_GN7V-60338 or Leave_GN7V-52739 or Leave_GN7V-54380 or Leave_GN7V-60432 | -
Leave R RXN-1104 c | Leave_MNXM16 + Leave_MNXM890 => Leave_MNXM19 + Leave_MNXM1 + Leave_MNXM573 | cytosol | - | Leave_GN7V-52298 or Leave_GN7V-57677 or Leave_GN7V-51392 or Leave_GN7V-49472 or Leave_GN7V-59056 or Leave_GN7V-61268 or Leave_GN7V-49149 or Leave_GN7V-52711 or Leave_GN7V-47516 or Leave_GN7V-62489 or Leave_GN7V-63765 or Leave_GN7V-61761 or Leave_GN7V-49716 or Leave_GN7V-60969 or Leave_GN7V-56670 | -
Leave R RXN-1143 c | Leave_MNXM16 + Leave_MNXM3506 => Leave_MNXM19 + Leave_MNXM1 + Leave_MNXM2283 | cytosol | - | - | -
Leave R UGD-RXN c | Leave_MNXM2 + Leave_MNXM722710 + 2 Leave_MNXM8 => 2 Leave_MNXM10 + 3 Leave_MNXM1 + Leave_MNXM87 | cytosol | - | Leave_GN7V-43260 or Leave_GN7V-43574 or Leave_GN7V-44081 or Leave_GN7V-44993 or Leave_GN7V-48422 or Leave_GN7V-51057 or Leave_GN7V-56065 or Leave_GN7V-56393 or Leave_GN7V-58857 or Leave_GN7V-61925 | -
Leave R UDP-GLUCURONATE-4-EPIMERASE-RXN c | Leave_MNXM87 => Leave_MNXM1092 | cytosol | - | Leave_GN7V-44136 or Leave_GN7V-44440 or Leave_GN7V-46986 or Leave_GN7V-48449 or Leave_GN7V-50963 or Leave_GN7V-54147 or Leave_GN7V-54528 or Leave_GN7V-55151 or Leave_GN7V-57175 or Leave_GN7V-59747 or Leave_GN7V-62832 | -
Leave R URUR-RXN c | Leave_MNXM2 + Leave_MNXM97019 => Leave_MNXM15 + Leave_MNXM490 | cytosol | - | Leave_GN7V-54172 or Leave_GN7V-59359 | -
Leave R Verbascose-Degradation c | Leave_MNXM2 + Leave_MNXM7880 => Leave_MNXM1503 + Leave_MNXM390 | cytosol | - | - | -
Leave R RXN-8286 c | 2 Leave_MNXM1503 => Leave_MNXM621 + Leave_MNXM7880 | cytosol | - | Leave_GN7V-57784 or Leave_GN7V-55092 or Leave_GN7V-53731 or Leave_GN7V-42003 | -
Leave R RXN-8287 c | 2 Leave_MNXM621 => Leave_MNXM1503 + Leave_MNXM167 | cytosol | - | Leave_GN7V-57784 or Leave_GN7V-55092 or Leave_GN7V-53731 or Leave_GN7V-42003 | -
Leave R GALACTOKIN-RXN c | Leave_MNXM390 + Leave_MNXM3 => Leave_MNXM1 + Leave_MNXM336 + Leave_MNXM7 | cytosol | - | Leave_GN7V-56430 or Leave_GN7V-58281 or Leave_GN7V-58897 | -
Leave R GALACTURIDYLYLTRANS-RXN c | Leave_MNXM336 + Leave_MNXM722710 => Leave_MNXM89588 + Leave_MNXM89795 | cytosol | - | - | -
Leave R RXN4FS-13 c | Leave_MNXM1425 + Leave_MNXM89588 => Leave_MNXM7476 + Leave_MNXM90088 | cytosol | - | Leave_GN7V-42813 or Leave_GN7V-60188 or Leave_GN7V-53871 or Leave_GN7V-53190 | -
Leave R CELLULOSE-SYNTHASE-GDP-FORMING-RXN c | Leave_MNXM90088 => Leave_MNXM1 + Leave_MNXM30 + Leave_MNXM4897 | cytosol | - | Leave_GN7V-51037 or Leave_GN7V-62964 or Leave_GN7V-47877 or Leave_GN7V-57979 or Leave_GN7V-41012 or Leave_GN7V-46950 | -
TSR_CELLULOSE | 0.25 Leave_MNXM3 + Leave_MNXM4897 + 0.25 Root_MNXM3 => 0.25 Leave_MNXM1 + 0.25 Leave_MNXM7 + 0.25 Leave_MNXM9 + 0.25 Root_MNXM1 + Root_MNXM4897 + 0.25 Root_MNXM7 + 0.25 Root_MNXM9 | cytosol | - | - | -
Leave R RXN4FS-14 c | Leave_MNXM90088 <=> Leave_MNXM82 | cytosol | - | - | -
Leave R RXN-1882 c | Leave_MNXM82 <=> Leave_MNXM1425 | cytosol | - | Leave_GN7V-41117 or Leave_GN7V-48922 or Leave_GN7V-53540 or Leave_GN7V-54869 or Leave_GN7V-61321 | -
Leave R RXN-7772 c | Leave_MNXM163814 <=> Leave_MNXM1425 | cytosol | - | Leave_GN7V-61321 or Leave_GN7V-48922 or Leave_GN7V-54869 or Leave_GN7V-53540 or Leave_GN7V-41117 | -
Leave R RXN4FS-12 c | Leave_MNXM1425 + Leave_MNXM721 => Leave_MNXM7476 + Leave_MNXM82 | cytosol | - | Leave_GN7V-42813 or Leave_GN7V-60188 or Leave_GN7V-53871 or Leave_GN7V-53190 | -
Leave R RXN-7771 c | Leave_MNXM82 => Leave_MNXM163814 | cytosol | - | Leave_GN7V-61321 or Leave_GN7V-48922 or Leave_GN7V-54869 or Leave_GN7V-53540 or Leave_GN7V-41117 | -
Leave R RXN66-532 c | Leave_MNXM89588 <=> Leave_MNXM160 | cytosol | - | Leave_GN7V-46012 or Leave_GN7V-56203 or Leave_GN7V-55052 or Leave_GN7V-42682 or Leave_GN7V-54652 or Leave_GN7V-42395 or Leave_GN7V-59945 or Leave_GN7V-50206 or Leave_GN7V-55679 | -
Leave R MYO-INOSITOL-1-PHOSPHATE-SYNTHASE-RXN c | Leave_MNXM160 => Leave_MNXM540 | cytosol | - | Leave_GN7V-47587 or Leave_GN7V-55730 or Leave_GN7V-60501 or Leave_GN7V-61214 | -
Leave R MNXR152255 | Leave_UDP-GLUCOSE <=> Leave_MNXM89795 | cytosol | - | - | -
TSR_WATER | Leave_MNXM2 => Root_MNXM2 | cytosol | - | - | -
Root R RXN-15348 c | Root_MNXM151 + Root_MNXM89582 => Root_MNXM2032 + Root_MNXM57 | cytosol | - | - | -
Root R RXN-2601 c | Root_MNXM264 + Root_MNXM474 => Root_MNXM12 + Root_MNXM2870 | cytosol | - | Root_GN7V-64351 or Root_GN7V-53575 or Root_GN7V-64695 or Root_GN7V-65910 or Root_GN7V-66526 | -
Root R UDP-GLUCOSE-46-DEHYDRATASE-RXN c | Root_MNXM722710 => Root_MNXM2873 + Root_MNXM2 | cytosol | - | Root_GN7V-58243 or Root_GN7V-51777 or Root_GN7V-51058 or Root_GN7V-44821 or Root_GN7V-62664 or Root_GN7V-61287 or Root_GN7V-43432 or Root_GN7V-52732 or Root_GN7V-57008 | -
Root R RXN-15513 c | Root_MNXM275 <=> Root_MNXM126 | cytosol | - | Root_GN7V-53740 or Root_GN7V-64313 or Root_GN7V-57453 or Root_GN7V-52938 or Root_GN7V-59827 or Root_GN7V-47764 or Root_GN7V-47034 or Root_GN7V-62483 or Root_GN7V-41742 or Root_GN7V-64842 or Root_GN7V-66208 | -
Leave R 5.3.1.23-RXN c | Leave_MNXM407 => Leave_MNXM522 | cytosol | - | Leave_GN7V-53707 or Leave_GN7V-54491 | -
Leave R R145-RXN c | Leave_MNXM522 => Leave_MNXM162358 + Leave_MNXM2 | cytosol | - | Leave_GN7V-63574 or Leave_GN7V-47253 or Leave_GN7V-59159 or Leave_GN7V-65325 or Leave_GN7V-67186 | -
Leave R ADENPRIBOSYLTRAN-RXN c | Leave_MNXM168 + Leave_MNXM91 => Leave_MNXM11 + Leave_MNXM14 | cytosol | - | Leave_GN7V-58410 or Leave_GN7V-58369 or Leave_GN7V-57701 or Leave_GN7V-63208 or Leave_GN7V-44091 or Leave_GN7V-61966 or Leave_GN7V-46845 or Leave_GN7V-60599 or Leave_GN7V-59032 or Leave_GN7V-59403 or Leave_GN7V-41294 or Leave_GN7V-65785 or Leave_GN7V-65867 or Leave_GN7V-67018 | -
Leave R OHMETPYRKIN-RXN c | Leave_MNXM3 + Leave_MNXM874 => Leave_MNXM1 + Leave_MNXM790 + Leave_MNXM7 | cytosol | - | Leave_GN7V-63291 or Leave_GN7V-44814 | -
Leave R PYRIMSYN3-RXN c | Leave_MNXM3 + Leave_MNXM790 => Leave_MNXM1135 + Leave_MNXM7 | cytosol | - | Leave_GN7V-63291 or Leave_GN7V-44814 | -
Leave R THIAZOLSYN3-RXN c | Leave_MNXM3 + Leave_MNXM962 => Leave_MNXM1 + Leave_MNXM7 + Leave_MNXM960 | cytosol | - | Leave_GN7V-50922 | -
Leave R DUDPKIN-RXN c | Leave_MNXM3 + Leave_MNXM572 => Leave_MNXM452 + Leave_MNXM7 | cytosol | - | Leave_GN7V-45814 or Leave_GN7V-63860 | -
Leave R PNPOXI-RXN c | Leave_MNXM454 + Leave_MNXM4 => Leave_MNXM161 + Leave_MNXM22 | cytosol | - | Leave_GN7V-65459 or Leave_GN7V-66152 or Leave_GN7V-51722 | -
Leave R R147-RXN c | Leave_MNXM494 + Leave_MNXM4 => Leave_MNXM1 + Leave_MNXM276 + Leave_MNXM39 | cytosol | - | Leave_GN7V-58414 or Leave_GN7V-62057 or Leave_GN7V-43457 or Leave_GN7V-46096 or Leave_GN7V-53498 | -
Leave R F16ALDOLASE-RXN c | Leave_MNXM90006 <=> Leave_MNXM74 + Leave_MNXM77 | cytosol | - | Leave_GN7V-64230 or Leave_GN7V-58287 or Leave_GN7V-51992 or Leave_GN7V-61737 or Leave_GN7V-51502 or Leave_GN7V-56214 or Leave_GN7V-58257 or Leave_GN7V-50120 or Leave_GN7V-55582 or Leave_GN7V-48939 or Leave_GN7V-48629 or Leave_GN7V-52776 or Leave_GN7V-44396 or Leave_GN7V-52823 or Leave_GN7V-40724 | -
Leave R TRIOSEPISOMERIZATION-RXN c | Leave_MNXM74 <=> Leave_MNXM77 | cytosol | - | Leave_GN7V-41195 or Leave_GN7V-43566 or Leave_GN7V-43698 or Leave_GN7V-44268 or Leave_GN7V-44948 or Leave_GN7V-49009 | -
TSR_FRUCTOSE-16-DIPHOSPHATE | 0.25 Leave_MNXM3 + Leave_MNXM90006 + 0.25 Root_MNXM3 => 0.25 Leave_MNXM1 + 0.25 Leave_MNXM7 + 0.25 Leave_MNXM9 + 0.25 Root_MNXM1 + 0.25 Root_MNXM7 + Root_MNXM90006 + 0.25 Root_MNXM9 | cytosol | - | - | -
Leave R RIB5PISOM-RXN c | Leave_MNXM722712 <=> Leave_MNXM145 | cytosol | - | Leave_GN7V-65029 or Leave_GN7V-65221 or Leave_GN7V-65586 or Leave_GN7V-44832 or Leave_GN7V-49691 or Leave_GN7V-49897 or Leave_GN7V-51962 or Leave_GN7V-57111 | -
Leave R RIBULP3EPIM-RXN c | Leave_MNXM145 <=> Leave_MNXM186 | cytosol | - | Leave_GN7V-41309 or Leave_GN7V-41776 or Leave_GN7V-44965 or Leave_GN7V-61836 | -
Leave R L-ARABINOKINASE-RXN c | Leave_MNXM3 + Leave_MNXM91126 => Leave_MNXM1 + Leave_MNXM2808 + Leave_MNXM7 | cytosol | - | Leave_GN7V-41944 or Leave_GN7V-56473 | -
Leave R MANNKIN-RXN c | Leave_MNXM182 + Leave_MNXM3 => Leave_MNXM1 + Leave_MNXM7 + Leave_MNXM90447 | cytosol | - | Leave_GN7V-43253 or Leave_GN7V-57088 or Leave_GN7V-49822 or Leave_GN7V-41644 | -
Leave R PHOSMANMUT-RXN c | Leave_MNXM90447 => Leave_MNXM721 | cytosol | - | Leave_GN7V-42682 or Leave_GN7V-54652 or Leave_GN7V-42395 or Leave_GN7V-60768 or Leave_GN7V-63967 | -
Leave R MEVALONATE-KINASE-RXN c | Leave_MNXM333 + Leave_MNXM3 => Leave_MNXM1 + Leave_MNXM567 + Leave_MNXM7 | cytosol | - | Leave_GN7V-55251 or Leave_GN7V-59296 | -
Leave R PANTOTHENATE-KIN-RXN c | Leave_MNXM364 + Leave_MNXM3 => Leave_MNXM1 + Leave_MNXM415 + Leave_MNXM7 | cytosol | - | Leave_GN7V-45423 or Leave_GN7V-46648 or Leave_GN7V-48213 or Leave_GN7V-48430 or Leave_GN7V-48786 or Leave_GN7V-50285 or Leave_GN7V-50961 or Leave_GN7V-58808 or Leave_GN7V-59196 | -
Leave R PNKIN-RXN c | Leave_MNXM3 + Leave_MNXM419 => Leave_MNXM1 + Leave_MNXM454 + Leave_MNXM7 | cytosol | - | Leave_GN7V-42051 or Leave_GN7V-57000 | -
Leave R PRPPSYN-RXN c | Leave_MNXM3 + Leave_MNXM722712 => Leave_MNXM14 + Leave_MNXM1 + Leave_MNXM91 | cytosol | - | Leave_GN7V-40519 or Leave_GN7V-40545 or Leave_GN7V-41199 or Leave_GN7V-42011 or Leave_GN7V-49448 or Leave_GN7V-52088 or Leave_GN7V-56598 or Leave_GN7V-61153 | -
Leave R TYROSINE--TRNA-LIGASE-RXN c | Leave_MNXM3 + Leave_MNXM76 + Leave_MNXM90668 => Leave_MNXM11 + Leave_MNXM14 + Leave_MNXM16655 | cytosol | - | Leave_GN7V-44563 or Leave_GN7V-48437 or Leave_GN7V-52011 or Leave_GN7V-53270 or Leave_GN7V-58980 | -
Leave R RXN-15348 c | Leave_MNXM151 + Leave_MNXM89582 => Leave_MNXM2032 + Leave_MNXM57 | cytosol | - | - | -
Leave R PEPCARBOX-RXN c | Leave_MNXM60 + Leave_MNXM73 => Leave_MNXM46 + Leave_MNXM9 | cytosol | - | Leave_GN7V-40511 or Leave_GN7V-42875 or Leave_GN7V-42956 or Leave_GN7V-42981 or Leave_GN7V-44774 or Leave_GN7V-46591 or Leave_GN7V-48672 or Leave_GN7V-49116 or Leave_GN7V-53580 or Leave_GN7V-54362 or Leave_GN7V-55737 or Leave_GN7V-57825 or Leave_GN7V-60296 or Leave_GN7V-60392 or Leave_GN7V-61034 or Leave_GN7V-63575 | -
Leave R RXN-2601 c | Leave_MNXM264 + Leave_MNXM474 => Leave_MNXM12 + Leave_MNXM2870 | cytosol | - | Leave_GN7V-64351 or Leave_GN7V-53575 or Leave_GN7V-64695 or Leave_GN7V-65910 or Leave_GN7V-66526 | -
Leave R UDP-GLUCOSE-46-DEHYDRATASE-RXN c | Leave_MNXM722710 => Leave_MNXM2873 + Leave_MNXM2 | cytosol | - | Leave_GN7V-58243 or Leave_GN7V-51777 or Leave_GN7V-51058 or Leave_GN7V-44821 or Leave_GN7V-62664 or Leave_GN7V-61287 or Leave_GN7V-43432 or Leave_GN7V-52732 or Leave_GN7V-57008 | -
Leave R RXN-15513 c | Leave_MNXM275 <=> Leave_MNXM126 | cytosol | - | Leave_GN7V-53740 or Leave_GN7V-64313 or Leave_GN7V-57453 or Leave_GN7V-52938 or Leave_GN7V-59827 or Leave_GN7V-47764 or Leave_GN7V-47034 or Leave_GN7V-62483 or Leave_GN7V-41742 or Leave_GN7V-64842 or Leave_GN7V-66208 | -